Pentose phosphate pathway in Limosilactobacillus reuteri
Subsystem of Lactobacillus reuteri strain JCM 1081 (Tjmoutinho/Lactobacillus), a genome-scale metabolic model of Limosilactobacillus reuteri. It holds 15 reactions and 21 genes.
The model file names no subsystems; reactions are grouped by the subsystem or pathway that their identifiers have in BiGG, VMH, KEGG or MetaCyc, so a group may be only a fragment of its pathway.

1. ATP:D-ribose 5-phosphotransferase (rxn00772_c), EC 2.7.1.15
   ATP + D-Ribose ⇌ ADP + H+ + ribose-5-phosphate  (cytosol)
   Genes: 1598_._309_._peg_._2115 or 1598_._309_._peg_._2144 or 1598_._309_._peg_._2395

2. ATP:D-ribose-5-phosphate diphosphotransferase (rxn00770_c), EC 2.7.6.1
   ATP + ribose-5-phosphate ⇌ AMP + H+ + PRPP  (cytosol)
   Genes: 1598_._309_._peg_._1139 or 1598_._309_._peg_._38

3. D-Ribose 1,5-phosphomutase (rxn00778_c), EC 5.4.2.2, 5.4.2.7
   Ribose 1-phosphate ⇌ ribose-5-phosphate  (cytosol)
   Genes: (1598_._309_._peg_._1023 or 1598_._309_._peg_._1183) or 1598_._309_._peg_._950

4. ATP:2-dehydro-3-deoxy-D-gluconate 6-phosphotransferase (rxn01123_c), EC 2.7.1.178, 2.7.1.45
   ATP + 2-keto-3-deoxygluconate ⇌ ADP + H+ + 2-Keto-3-deoxy-6-phosphogluconate  (cytosol)
   Genes: 1598_._309_._peg_._1756 or 1598_._309_._peg_._1804

5. 2-dehydro-3-deoxy-D-gluconate-6-phosphate D-glyceraldehyde-3-phosphate-lyase (rxn03884_c), EC 4.1.2.-, 4.1.2.14
   2-Keto-3-deoxy-6-phosphogluconate ⇌ Pyruvate + Glyceraldehyde3-phosphate  (cytosol)
   Genes: 1598_._309_._peg_._1605 and 1598_._309_._peg_._1605

6. 2-deoxy-D-ribose-5-phosphate acetaldehyde-lyase (D-glyceraldehyde-3-phosphate-forming) (rxn00784_c), EC 4.1.2.4
   deoxyribose-5-phosphate ⇌ Acetaldehyde + Glyceraldehyde3-phosphate  (cytosol)
   Genes: 1598_._309_._peg_._1022 or 1598_._309_._peg_._2003 or 1598_._309_._peg_._2004

7. 2-Deoxy-D-ribose 1-phosphate 1,5-phosphomutase (rxn01986_c), EC 5.4.2.7
   deoxyribose-1-phosphate ⇌ deoxyribose-5-phosphate  (cytosol)
   Genes: 1598_._309_._peg_._1023 or 1598_._309_._peg_._1183

8. Deoxyribokinase (rxn01987_c), EC 2.7.1.15
   ADP + H+ + deoxyribose-5-phosphate ⇌ ATP + Thyminose  (cytosol)
   Genes: 1598_._309_._peg_._2115 or 1598_._309_._peg_._2144 or 1598_._309_._peg_._2395

9. ATP:D-Gluconate 6-phosphotransferase (rxn01275_c), EC 2.7.1.12
   ATP + GLCN ⇌ ADP + H+ + 6-Phospho-D-gluconate  (cytosol)
   Genes: (1598_._309_._peg_._1404 or 1598_._309_._peg_._868) or (1598_._309_._peg_._1404 or 1598_._309_._peg_._868)

10. 6-Phospho-D-gluconate:NADP+ 2-oxidoreductase (decarboxylating) (rxn01115_c), EC 1.1.1.351, 1.1.1.44
   NADP + 6-Phospho-D-gluconate → NADPH + CO2 + D-Ribulose5-phosphate  (cytosol)
   Genes: 1598_._309_._peg_._1416

11. D-Ribulose-5-phosphate 3-epimerase (rxn01116_c), EC 5.1.3.1
   D-Ribulose5-phosphate ⇌ D-Xylulose5-phosphate  (cytosol)
   Genes: 1598_._309_._peg_._434

12. D-Xylulose 5-phosphate D-glyceraldehyde-3-phosphate-lyase (adding phosphate; acetyl-phosphate-forming) (rxn01187_c), EC 4.1.2.22, 4.1.2.9
   Phosphate + D-Xylulose5-phosphate → H2O + Glyceraldehyde3-phosphate + Acetylphosphate  (cytosol)
   Genes: 1598_._309_._peg_._1877

13. D-ribose-5-phosphate aldose-ketose-isomerase (rxn00777_c), EC 5.3.1.6
   D-Ribulose5-phosphate → ribose-5-phosphate  (cytosol)

14. beta-D-Glucose-6-phosphate:NADP+ 1-oxoreductase (rxn01975_c), EC 1.1.1.49
   NADP + beta-D-Glucose 6-phosphate ⇌ NADPH + H+ + 6-phospho-D-glucono-1-5-lactone  (cytosol)
   Genes: 1598_._309_._peg_._1417

15. 6-Phospho-D-glucono-1,5-lactone lactonohydrolase (rxn01476_c), EC 3.1.1.31
   H2O + 6-phospho-D-glucono-1-5-lactone → H+ + 6-Phospho-D-gluconate  (cytosol)
   Genes: 1598_._309_._peg_._6

Genes: 1598_._309_._peg_._1605, 1598_._309_._peg_._2115, 1598_._309_._peg_._2144, 1598_._309_._peg_._2395, 1598_._309_._peg_._1756, 1598_._309_._peg_._1804, 1598_._309_._peg_._434, 1598_._309_._peg_._6, 1598_._309_._peg_._1023, 1598_._309_._peg_._1183, 1598_._309_._peg_._1022, 1598_._309_._peg_._2003, 1598_._309_._peg_._2004, 1598_._309_._peg_._1139, 1598_._309_._peg_._38, 1598_._309_._peg_._1416, 1598_._309_._peg_._1877, 1598_._309_._peg_._1404, 1598_._309_._peg_._868, 1598_._309_._peg_._1417, 1598_._309_._peg_._950